beta-Lactam resistance - Dehalobacter sp. CP
KEGG pathway deha01501
Organism: Dehalobacter sp. CP (Prokaryotes > Bacteria > Clostridia > Dehalobacter)
Projected from a reference pathway through KEGG orthologs, so not all of it need apply to this organism.
Only part of this genome's gene assignments is listed here.
Class: Human Diseases > Drug resistance: antimicrobial

[Interactions and regulation (reference wiring, genes placed by orthology)]
  beta-Lactam antibiotics inhibits AAH944_01205 [mrcA] and mrdA.
  beta-Lactam antibiotics activates AAH944_10200 [blaR1].

[Genes]
  AAH944_10200: M56 family metallopeptidase [K02172]
  AAH944_01205: PBP1A family penicillin-binding protein [K05366; EC 2.4.99.28, 3.4.16.4]
  mrdA (AAH944_12385): penicillin-binding protein 2 [K05515; EC 3.4.16.4]
